# Metabolic pathways - Yersinia massiliensis (part 4 of 9)
KEGG pathway yma01100
Organism: Yersinia massiliensis (Prokaryotes > Bacteria > Enterobacteria > Yersinia)
Genes are placed on KEGG's reference pathway by orthology. The organism may not use every step.

NAD biosynthesis, aspartate => quinolinate => NAD (module M00115, complete in this genome)
(2) Iminoaspartate <=> Quinolinate. Quinolinate + 2 H2O + Orthophosphate <=> Iminoaspartate + Glycerone phosphate (R04292, EC 2.5.1.72). Catalysed by quinolinate synthase: DA391_15490.
(3) Quinolinate <=> Nicotinate D-ribonucleotide. Nicotinate D-ribonucleotide + Diphosphate + CO2 <=> Quinolinate + 5-Phospho-alpha-D-ribose 1-diphosphate (R03348, EC 2.4.2.19). Catalysed by nicotinate-nucleotide pyrophosphorylase (carboxylating): DA391_18560.
(4) Nicotinate D-ribonucleotide <=> Deamino-NAD+. ATP + Nicotinate D-ribonucleotide <=> Diphosphate + Deamino-NAD+ (R03005, EC 2.7.7.1, 2.7.7.18). Catalysed by nicotinate-nucleotide adenylyltransferase: DA391_15910; HTH-type transcriptional regulator, transcriptional repressor of NAD biosynthesis genes: DA391_19180.
(5) Deamino-NAD+ <=> NAD+. ATP + Deamino-NAD+ + L-Glutamine + H2O <=> AMP + Diphosphate + NAD+ + L-Glutamate (R00257, EC 6.3.5.1). Catalysed by NAD+ synthase (glutamine-hydrolysing): DA391_05590.

Pantothenate biosynthesis, valine/L-aspartate => pantothenate (module M00119, complete in this genome)
(1) L-Valine <=> 3-Methyl-2-oxobutanoic acid. Reaction R01214 (DA391_22095), as in step 5 of module M00019.
(2) 3-Methyl-2-oxobutanoic acid <=> 2-Dehydropantoate. 5,10-Methylenetetrahydrofolate + 3-Methyl-2-oxobutanoic acid + H2O <=> Tetrahydrofolate + 2-Dehydropantoate (R01226, EC 2.1.2.11). Catalysed by 3-methyl-2-oxobutanoate hydroxymethyltransferase: panB (DA391_18430).
(3) 2-Dehydropantoate <=> (R)-Pantoate. (R)-Pantoate + NADP+ <=> 2-Dehydropantoate + NADPH + H+ (R02472, EC 1.1.1.169). Catalysed by 2-dehydropantoate 2-reductase: DA391_17000.
(4) New starting compound: L-Aspartate <=> beta-Alanine. L-Aspartate <=> beta-Alanine + CO2 (R00489, EC 4.1.1.11, 4.1.1.15). Catalysed by aspartate 1-decarboxylase: panD (DA391_18440); glutamate decarboxylase: DA391_06790, DA391_11370.
(5) (R)-Pantoate + beta-Alanine <=> Pantothenate. ATP + (R)-Pantoate + beta-Alanine <=> AMP + Diphosphate + Pantothenate (R02473, EC 6.3.2.1). Catalysed by pantoate--beta-alanine ligase: DA391_18435.

Coenzyme A biosynthesis, pantothenate => CoA (module M00120, complete in this genome)
(1) Pantothenate <=> D-4'-Phosphopantothenate. ATP + Pantothenate <=> ADP + D-4'-Phosphopantothenate (R03018, EC 2.7.1.33). Catalysed by type I pantothenate kinase: DA391_21445.
(2) D-4'-Phosphopantothenate <=> (R)-4'-Phosphopantothenoyl-L-cysteine. CTP + D-4'-Phosphopantothenate + L-Cysteine <=> CMP + Diphosphate + (R)-4'-Phosphopantothenoyl-L-cysteine (R04231, EC 6.3.2.5). Catalysed by phosphopantothenoylcysteine decarboxylase / phosphopantothenate---cysteine ligase: coaBC (DA391_22550).
(3) (R)-4'-Phosphopantothenoyl-L-cysteine <=> Pantetheine 4'-phosphate. (R)-4'-Phosphopantothenoyl-L-cysteine <=> Pantetheine 4'-phosphate + CO2 (R03269, EC 4.1.1.36). Catalysed by phosphopantothenoylcysteine decarboxylase / phosphopantothenate---cysteine ligase: coaBC.
(4) Pantetheine 4'-phosphate <=> Dephospho-CoA. ATP + Pantetheine 4'-phosphate <=> Diphosphate + Dephospho-CoA (R03035, EC 2.7.7.3). Catalysed by pantetheine-phosphate adenylyltransferase: DA391_22520.
(5) Dephospho-CoA <=> CoA. ATP + Dephospho-CoA <=> ADP + CoA (R00130, EC 2.7.1.24). Catalysed by dephospho-CoA kinase: DA391_18590.

Biotin biosynthesis, pimeloyl-ACP/CoA => biotin (module M00123, complete in this genome)
(1) Pimeloyl-[acyl-carrier protein] <=> 8-Amino-7-oxononanoate. Pimeloyl-[acyl-carrier protein] + L-Alanine <=> 8-Amino-7-oxononanoate + Acyl-carrier protein + CO2 (R10124, EC 2.3.1.47). Catalysed by 8-amino-7-oxononanoate synthase: bioF (DA391_07200).
(2) New starting compound: Pimeloyl-CoA <=> 8-Amino-7-oxononanoate. Pimeloyl-CoA + L-Alanine <=> 8-Amino-7-oxononanoate + CoA + CO2 (R03210, EC 2.3.1.47). Catalysed by 8-amino-7-oxononanoate synthase: bioF.
(3) 8-Amino-7-oxononanoate <=> 7,8-Diaminononanoate. S-Adenosyl-L-methionine + 8-Amino-7-oxononanoate <=> S-Adenosyl-4-methylthio-2-oxobutanoate + 7,8-Diaminononanoate (R03231, EC 2.6.1.62). Catalysed by adenosylmethionine---8-amino-7-oxononanoate aminotransferase: DA391_07190.
(4) 7,8-Diaminononanoate <=> Dethiobiotin. ATP + 7,8-Diaminononanoate + CO2 <=> ADP + Orthophosphate + Dethiobiotin (R03182, EC 6.3.3.3). Catalysed by dethiobiotin synthetase: DA391_07210, DA391_11240.
(5) Dethiobiotin <=> Biotin. Dethiobiotin + Sulfur donor + 2 S-Adenosyl-L-methionine + 2 e- + 2 H+ <=> Biotin + 2 L-Methionine + 2 5'-Deoxyadenosine (R01078, EC 2.8.1.6). Catalysed by biotin synthase: DA391_07195.

Dissimilatory nitrate reduction, nitrate => ammonia (module M00530, complete in this genome)
(1) Nitrate <=> Nitrite. Nitrite + Acceptor + H2O <=> Nitrate + Reduced acceptor (R00798, EC 1.7.99.-). Catalysed by nitrate reductase / nitrite oxidoreductase, alpha subunit: DA391_06845; nitrate reductase / nitrite oxidoreductase, beta subunit: narH (DA391_06840); nitrate reductase gamma subunit: narI (DA391_06830); nitrate reductase (cytochrome): DA391_06210; nitrate reductase (cytochrome), electron transfer subunit: napB (DA391_06215). Alternatively: Nitrate + Hydroquinone <=> Nitrite + Quinone + H2O (R09497, EC 1.7.5.1). Catalysed by nitrate reductase / nitrite oxidoreductase, alpha subunit: DA391_06845; nitrate reductase / nitrite oxidoreductase, beta subunit: narH; nitrate reductase gamma subunit: narI. Alternatively: 2 Ferrocytochrome + Nitrate <=> 2 Ferricytochrome + Nitrite + H2O (R03071, EC 1.9.6.1). Catalysed by nitrate reductase (cytochrome): DA391_06210.
(2) Nitrite <=> Ammonia. Ammonia + 3 NAD+ + 2 H2O <=> Nitrite + 3 NADH + 3 H+ (R00787, EC 1.7.1.15). Catalysed by nitrite reductase (NADH) large subunit: DA391_00965; nitrite reductase (NADH) small subunit: nirD (DA391_00960). Alternatively: Ammonia + 2 H2O + 6 Ferricytochrome c <=> Nitrite + 6 Ferrocytochrome c + 6 H+ (R05712, EC 1.7.2.2). Catalysed by nitrite reductase (cytochrome c-552): nrfA (DA391_13760).

Galacturonate degradation, bacteria, galacturonate => pyruvate + glyceraldehyde-3P (module M00631, complete in this genome)
(1) D-Galacturonate <=> D-Tagaturonate (R01983, EC 5.3.1.12). Catalysed by glucuronate isomerase: DA391_02355.
(2) D-Tagaturonate <=> D-Altronate. D-Altronate + NAD+ <=> D-Tagaturonate + NADH + H+ (R02555, EC 1.1.1.58). Catalysed by tagaturonate reductase: DA391_02360, DA391_09895.
(3) D-Altronate <=> 2-Dehydro-3-deoxy-D-gluconate. D-Altronate <=> 2-Dehydro-3-deoxy-D-gluconate + H2O (R01540, EC 4.2.1.7). Catalysed by altronate hydrolase: DA391_02365.
(4) 2-Dehydro-3-deoxy-D-gluconate <=> 2-Dehydro-3-deoxy-6-phospho-D-gluconate. Reaction R01541 (DA391_00485), as in step 4 of module M00061.
(5) 2-Dehydro-3-deoxy-6-phospho-D-gluconate <=> Pyruvate + D-Glyceraldehyde 3-phosphate. Reaction R05605 (DA391_02425, DA391_12165), as in step 5 of module M00061.

Arginine succinyltransferase pathway, arginine => glutamate (module M00879, complete in this genome)
(1) L-Arginine <=> N2-Succinyl-L-arginine. Succinyl-CoA + L-Arginine <=> CoA + N2-Succinyl-L-arginine (R00832, EC 2.3.1.109). Catalysed by arginine N-succinyltransferase: DA391_12780.
(2) N2-Succinyl-L-arginine <=> N2-Succinyl-L-ornithine. N2-Succinyl-L-arginine + 2 H2O <=> N2-Succinyl-L-ornithine + CO2 + 2 Ammonia (R04189, EC 3.5.3.23). Catalysed by succinylarginine dihydrolase: astB (DA391_12770).
(3) N2-Succinyl-L-ornithine <=> N-Succinyl-L-glutamate 5-semialdehyde. N2-Succinyl-L-ornithine + 2-Oxoglutarate <=> N-Succinyl-L-glutamate 5-semialdehyde + L-Glutamate (R04217, EC 2.6.1.81). Catalysed by succinylornithine aminotransferase: DA391_12785.
(4) N-Succinyl-L-glutamate 5-semialdehyde <=> N-Succinyl-L-glutamate. N-Succinyl-L-glutamate 5-semialdehyde + NAD+ + H2O <=> N-Succinyl-L-glutamate + NADH + H+ (R05049, EC 1.2.1.71). Catalysed by succinylglutamic semialdehyde dehydrogenase: astD (DA391_12775).
(5) N-Succinyl-L-glutamate <=> L-Glutamate. N-Succinyl-L-glutamate + H2O <=> L-Glutamate + Succinate (R00411, EC 3.5.1.96). Catalysed by succinylglutamate desuccinylase: astE (DA391_12765).

Molybdenum cofactor biosynthesis, GTP => molybdenum cofactor (module M00880, complete in this genome)
(1) GTP <=> (8S)-3',8-Cyclo-7,8-dihydroguanosine 5'-triphosphate. GTP + S-Adenosyl-L-methionine + Reduced acceptor <=> (8S)-3',8-Cyclo-7,8-dihydroguanosine 5'-triphosphate + 5'-Deoxyadenosine + L-Methionine + Acceptor (R09394, EC 4.1.99.22). Catalysed by GTP 3',8-cyclase: DA391_07235.
(2) (8S)-3',8-Cyclo-7,8-dihydroguanosine 5'-triphosphate <=> Precursor Z. (8S)-3',8-Cyclo-7,8-dihydroguanosine 5'-triphosphate + H2O <=> Precursor Z + Diphosphate (R11372, EC 4.6.1.17). Catalysed by cyclic pyranopterin monophosphate synthase: moaC (DA391_07240).
(3) Precursor Z <=> Molybdopterin. Precursor Z + 2 Thiocarboxy-[sulfur-carrier protein] <=> Molybdopterin + 2 Sulfur-carrier protein (R09395, EC 2.8.1.12). Catalysed by molybdopterin synthase catalytic subunit: DA391_07250.
(4) Molybdopterin <=> Adenylated molybdopterin. ATP + Molybdopterin <=> Diphosphate + Adenylated molybdopterin (R09726, EC 2.7.7.75). Catalysed by molybdopterin adenylyltransferase: DA391_19020.
(5) Adenylated molybdopterin <=> Molybdoenzyme molybdenum cofactor. Adenylated molybdopterin + Molybdate <=> Molybdoenzyme molybdenum cofactor + AMP + H2O (R09735, EC 2.10.1.1). Catalysed by molybdopterin molybdotransferase: DA391_07630.

Pyrimidine degradation, uracil => 3-hydroxypropanoate (module M00939, complete in this genome)
(1) Uracil <=> (Z)-3-Ureidoacrylate peracid. Uracil + Reduced FMN + Oxygen <=> (Z)-3-Ureidoacrylate peracid + FMN (R09936, EC 1.14.99.46). Catalysed by pyrimidine oxygenase: rutA (DA391_09485); flavin reductase: rutF (DA391_09460).
(2) (Z)-3-Ureidoacrylate peracid <=> (Z)-3-Peroxyaminoacrylate. (Z)-3-Ureidoacrylate peracid + H2O <=> (Z)-3-Peroxyaminoacrylate + Carbamate (R09947, EC 3.5.1.110). Catalysed by ureidoacrylate peracid hydrolase: rutB (DA391_09480).
(3) (Z)-3-Peroxyaminoacrylate <=> Aminoacrylate (R09982). Catalysed by aminoacrylate peracid reductase: rutC (DA391_09475).
(4) Aminoacrylate <=> 3-Oxopropanoate. Aminoacrylate + H2O <=> 3-Oxopropanoate + Ammonia (R09983, EC 3.5.1.-). Catalysed by aminoacrylate hydrolase: rutD (DA391_09470).
(5) 3-Oxopropanoate <=> 3-Hydroxypropanoate. 3-Hydroxypropanoate + NADP+ <=> 3-Oxopropanoate + NADPH + H+ (R09289, EC 1.1.1.-). Catalysed by 3-hydroxypropanoate dehydrogenase: DA391_09465; 3-hydroxy acid dehydrogenase / malonic semialdehyde reductase: DA391_11265.

Adenine ribonucleotide biosynthesis, IMP => ADP,ATP (module M00049, complete in this genome)
(1) IMP <=> N6-(1,2-Dicarboxyethyl)-AMP. GTP + IMP + L-Aspartate <=> GDP + Orthophosphate + N6-(1,2-Dicarboxyethyl)-AMP (R01135, EC 6.3.4.4). Catalysed by adenylosuccinate synthase: DA391_20360.
(2) N6-(1,2-Dicarboxyethyl)-AMP <=> AMP. N6-(1,2-Dicarboxyethyl)-AMP <=> Fumarate + AMP (R01083, EC 4.3.2.2). Catalysed by adenylosuccinate lyase: DA391_13370, DA391_13790.
(3) AMP <=> ADP. ATP + AMP <=> 2 ADP (R00127, EC 2.7.4.3). Catalysed by adenylate kinase: DA391_16695.
(4) ADP <=> ATP. ATP + NDP <=> ADP + Nucleoside triphosphate (R00331, EC 2.7.4.6). Catalysed by nucleoside-diphosphate kinase: DA391_05745.

CMP-KDO biosynthesis, ribulose-5P => CMP-KDO (module M00063, complete in this genome)
(1) D-Ribulose 5-phosphate <=> D-Arabinose 5-phosphate. D-Arabinose 5-phosphate <=> D-Ribulose 5-phosphate (R01530, EC 5.3.1.13). Catalysed by arabinose-5-phosphate isomerase: DA391_02100.
(2) D-Arabinose 5-phosphate <=> 3-Deoxy-D-manno-octulosonate 8-phosphate. 3-Deoxy-D-manno-octulosonate 8-phosphate + Orthophosphate <=> Phosphoenolpyruvate + D-Arabinose 5-phosphate + H2O (R03254, EC 2.5.1.55). Catalysed by 2-dehydro-3-deoxyphosphooctonate aldolase (KDO 8-P synthase): DA391_12345.
(3) 3-Deoxy-D-manno-octulosonate 8-phosphate <=> 3-Deoxy-D-manno-octulosonate. 3-Deoxy-D-manno-octulosonate 8-phosphate + H2O <=> 3-Deoxy-D-manno-octulosonate + Orthophosphate (R03350, EC 3.1.3.45). Catalysed by 3-deoxy-D-manno-octulosonate 8-phosphate phosphatase (KDO 8-P phosphatase): kdsC (DA391_02095).
(4) 3-Deoxy-D-manno-octulosonate <=> CMP-3-deoxy-D-manno-octulosonate. CTP + 3-Deoxy-D-manno-octulosonate <=> Diphosphate + CMP-3-deoxy-D-manno-octulosonate (R03351, EC 2.7.7.38). Catalysed by 3-deoxy-manno-octulosonate cytidylyltransferase (CMP-KDO synthetase): DA391_14355.

C1-unit interconversion, prokaryotes (module M00140, complete in this genome)
(1) Tetrahydrofolate <=> 5,10-Methylenetetrahydrofolate. 5,10-Methylenetetrahydrofolate + Glycine + H2O <=> Tetrahydrofolate + L-Serine (R00945, EC 2.1.2.1). Catalysed by glycine hydroxymethyltransferase: DA391_05640.
(2) 5,10-Methylenetetrahydrofolate <=> 5,10-Methenyltetrahydrofolate. 5,10-Methylenetetrahydrofolate + NADP+ <=> 5,10-Methenyltetrahydrofolate + NADPH (R01220, EC 1.5.1.5). Catalysed by methylenetetrahydrofolate dehydrogenase (NADP+) / methenyltetrahydrofolate cyclohydrolase: DA391_16480.
(3) 5,10-Methenyltetrahydrofolate <=> 10-Formyltetrahydrofolate. 5,10-Methenyltetrahydrofolate + H2O <=> 10-Formyltetrahydrofolate + H+ (R01655, EC 3.5.4.9). Catalysed by methylenetetrahydrofolate dehydrogenase (NADP+) / methenyltetrahydrofolate cyclohydrolase: DA391_16480.
(4) 10-Formyltetrahydrofolate <=> Tetrahydrofolate. Tetrahydrofolate + Formate + ATP <=> ADP + Orthophosphate + 10-Formyltetrahydrofolate (R00943, EC 6.3.4.3). Catalysed by formate--tetrahydrofolate ligase: DA391_11100.

Assimilatory sulfate reduction, sulfate => H2S (module M00176, complete in this genome)
(1) Sulfate <=> Adenylyl sulfate. ATP + Sulfate <=> Diphosphate + Adenylyl sulfate (R00529, EC 2.7.7.4). Catalysed by sulfate adenylyltransferase subunit 1: DA391_18240; sulfate adenylyltransferase subunit 2: DA391_18245.
(2) Adenylyl sulfate <=> 3'-Phosphoadenylyl sulfate. ATP + Adenylyl sulfate <=> ADP + 3'-Phosphoadenylyl sulfate (R00509, EC 2.7.1.25). Catalysed by adenylylsulfate kinase: cysC (DA391_18235).
(3) 3'-Phosphoadenylyl sulfate <=> Sulfite. Thioredoxin + 3'-Phosphoadenylyl sulfate <=> Thioredoxin disulfide + Sulfite + Adenosine 3',5'-bisphosphate (R02021, EC 1.8.4.8). Catalysed by phosphoadenosine phosphosulfate reductase: DA391_18260.
(4) Sulfite <=> Hydrogen sulfide. Hydrogen sulfide + 3 NADP+ + 3 H2O <=> Sulfite + 3 NADPH + 3 H+ (R00858, EC 1.8.1.2). Catalysed by sulfite reductase (NADPH) flavoprotein alpha-component: cysJ (DA391_18270); sulfite reductase (NADPH) hemoprotein beta-component: DA391_18265.

Glycine cleavage system (module M00621, complete in this genome)
(1) Glycine + Lipoylprotein <=> [Protein]-S8-aminomethyldihydrolipoyllysine + CO2 (R03425, EC 1.4.4.2). Catalysed by glycine cleavage system P protein (glycine dehydrogenase): DA391_04395.
(2) [Protein]-S8-aminomethyldihydrolipoyllysine + Tetrahydrofolate <=> Dihydrolipoylprotein + 5,10-Methylenetetrahydrofolate + Ammonia (R04125, EC 2.1.2.10). Catalysed by glycine cleavage system T protein (aminomethyltransferase): gcvT (DA391_04385).
(3) Dihydrolipoylprotein <=> Lipoylprotein. Dihydrolipoylprotein + NAD+ <=> Lipoylprotein + NADH + H+ (R03815, EC 1.8.1.4). Catalysed by dihydrolipoyl dehydrogenase: lpdA, DA391_22230.
(4) From the substrate of step 2: Glycine + Tetrahydrofolate <=> Ammonia + 5,10-Methylenetetrahydrofolate. Glycine + Tetrahydrofolate + NAD+ <=> 5,10-Methylenetetrahydrofolate + Ammonia + CO2 + NADH + H+ (R01221, EC 1.4.1.27). Catalysed by glycine cleavage system P protein (glycine dehydrogenase): DA391_04395; dihydrolipoyl dehydrogenase: lpdA, DA391_22230; glycine cleavage system T protein (aminomethyltransferase): gcvT; glycine cleavage system H protein: gcvH (DA391_04390).

Galactose degradation, Leloir pathway, galactose => alpha-D-glucose-1P (module M00632, complete in this genome)
(1) D-Galactose <=> alpha-D-Galactose (R10619, EC 5.1.3.3). Catalysed by aldose 1-epimerase: galM (DA391_15460).
(2) alpha-D-Galactose <=> alpha-D-Galactose 1-phosphate. ATP + alpha-D-Galactose <=> ADP + alpha-D-Galactose 1-phosphate (R01092, EC 2.7.1.6). Catalysed by galactokinase: DA391_15455.
(3) alpha-D-Galactose 1-phosphate + UDP-glucose <=> UDP-alpha-D-galactose + D-Glucose 1-phosphate. UDP-glucose + alpha-D-Galactose 1-phosphate <=> D-Glucose 1-phosphate + UDP-alpha-D-galactose (R00955, EC 2.7.7.12). Catalysed by UDPglucose--hexose-1-phosphate uridylyltransferase: DA391_15450.
(4) UDP-alpha-D-galactose <=> UDP-glucose. UDP-glucose <=> UDP-alpha-D-galactose (R00291, EC 5.1.3.2). Catalysed by UDP-glucose 4-epimerase: galE (DA391_15445), galE (DA391_16650).

Leucine biosynthesis, 2-oxoisovalerate => 2-oxoisocaproate (module M00432, complete in this genome)
(1) 3-Methyl-2-oxobutanoic acid + Acetyl-CoA <=> alpha-Isopropylmalate. alpha-Isopropylmalate + CoA <=> Acetyl-CoA + 3-Methyl-2-oxobutanoic acid + H2O (R01213, EC 2.3.3.13). Catalysed by 2-isopropylmalate synthase: DA391_18740.
(2) alpha-Isopropylmalate => (2R,3S)-3-Isopropylmalate. alpha-Isopropylmalate <=> 2-Isopropylmaleate + H2O (R03968, EC 4.2.1.33). Catalysed by 3-isopropylmalate/(R)-2-methylmalate dehydratase large subunit: leuC (DA391_18750); 3-isopropylmalate/(R)-2-methylmalate dehydratase small subunit: leuD (DA391_18755). Then: (2R,3S)-3-Isopropylmalate <=> 2-Isopropylmaleate + H2O (R04001, EC 4.2.1.33). Catalysed by 3-isopropylmalate/(R)-2-methylmalate dehydratase large subunit: leuC; 3-isopropylmalate/(R)-2-methylmalate dehydratase small subunit: leuD.
(3) (2R,3S)-3-Isopropylmalate <=> 4-Methyl-2-oxopentanoate. (2R,3S)-3-Isopropylmalate + NAD+ <=> (2S)-2-Isopropyl-3-oxosuccinate + NADH + H+ (R04426, EC 1.1.1.85). Catalysed by 3-isopropylmalate dehydrogenase: leuB (DA391_18745). Then: 4-Methyl-2-oxopentanoate + CO2 <=> (2S)-2-Isopropyl-3-oxosuccinate (R01652). Non-enzymatic.

Fatty acid biosynthesis, initiation (module M00082, complete in this genome)
(1) Acetyl-CoA <=> Malonyl-CoA. ATP + Acetyl-CoA + HCO3- <=> ADP + Orthophosphate + Malonyl-CoA (R00742, EC 6.4.1.2). Catalysed by acetyl-CoA carboxylase, biotin carboxylase subunit: accC (DA391_01800); acetyl-CoA carboxylase carboxyl transferase subunit alpha: DA391_04925; acetyl-CoA carboxylase carboxyl transferase subunit beta: DA391_07105; acetyl-CoA carboxylase biotin carboxyl carrier protein: DA391_01805.
(2) Malonyl-CoA <=> Malonyl-[acyl-carrier protein]. Malonyl-CoA + Acyl-carrier protein <=> CoA + Malonyl-[acyl-carrier protein] (R01626, EC 2.3.1.39). Catalysed by [acyl-carrier-protein] S-malonyltransferase: fabD (DA391_13530).
(3) From the substrate of step 1: Acetyl-CoA <=> Acetyl-[acyl-carrier protein]. Reaction R01624. No gene is listed for this step.
(4) Acetyl-[acyl-carrier protein] + Malonyl-[acyl-carrier protein] <=> Acetoacetyl-[acp]. Reaction R04355 (DA391_07020, DA391_13515, fabF, DA391_17985), as in step 1 of module M00083.
  Alternative to steps 3-4: Acetyl-CoA + Malonyl-[acyl-carrier protein] <=> Acetoacetyl-[acp]. Acetyl-CoA + Malonyl-[acyl-carrier protein] <=> Acetoacetyl-[acp] + CoA + CO2 (R10707, EC 2.3.1.180). Catalysed by 3-oxoacyl-[acyl-carrier-protein] synthase III: DA391_13535.

Pyruvate oxidation, pyruvate => acetyl-CoA (module M00307, complete in this genome)
(1) Pyruvate + Thiamin diphosphate => 2-(alpha-Hydroxyethyl)thiamine diphosphate. Pyruvate + Thiamin diphosphate <=> 2-(alpha-Hydroxyethyl)thiamine diphosphate + CO2 (R00014, EC 1.2.4.1, 2.2.1.6). Catalysed by pyruvate dehydrogenase E1 component: aceE (DA391_18530); acetolactate synthase I/II/III large subunit: DA391_18720, DA391_20645, DA391_22105; acetolactate synthase I/III small subunit: DA391_18715; acetolactate synthase II small subunit: DA391_22100.
(2) 2-(alpha-Hydroxyethyl)thiamine diphosphate + Enzyme N6-(lipoyl)lysine <=> [Dihydrolipoyllysine-residue acetyltransferase] S-acetyldihydrolipoyllysine + Thiamin diphosphate (R03270, EC 1.2.4.1). Catalysed by pyruvate dehydrogenase E1 component: aceE.
(3) [Dihydrolipoyllysine-residue acetyltransferase] S-acetyldihydrolipoyllysine => Acetyl-CoA + Enzyme N6-(dihydrolipoyl)lysine. Acetyl-CoA + Enzyme N6-(dihydrolipoyl)lysine <=> CoA + [Dihydrolipoyllysine-residue acetyltransferase] S-acetyldihydrolipoyllysine (R02569, EC 2.3.1.12). Catalysed by pyruvate dehydrogenase E2 component (dihydrolipoyllysine-residue acetyltransferase): DA391_18525.
  Alternative to steps 1-3: Pyruvate <=> Acetyl-CoA. Pyruvate + CoA + NAD+ <=> Acetyl-CoA + CO2 + NADH + H+ (R00209, EC 1.2.1.104). Catalysed by pyruvate dehydrogenase E1 component: aceE; dihydrolipoyl dehydrogenase: lpdA, DA391_22230; pyruvate dehydrogenase E2 component (dihydrolipoyllysine-residue acetyltransferase): DA391_18525. Alternatively: 2 Reduced ferredoxin + Acetyl-CoA + CO2 + 2 H+ <=> 2 Oxidized ferredoxin + Pyruvate + CoA (R01196, EC 1.2.7.1). Catalysed by pyruvate-ferredoxin/flavodoxin oxidoreductase: nifJ (DA391_11590). Alternatively: Pyruvate + CoA + Oxidized flavodoxin <=> Acetyl-CoA + CO2 + Reduced flavodoxin (R10866, EC 1.2.8.1). Catalysed by pyruvate-ferredoxin/flavodoxin oxidoreductase: nifJ.
(4) Enzyme N6-(dihydrolipoyl)lysine <=> Enzyme N6-(lipoyl)lysine. Reaction R07618 (lpdA, DA391_22230), as in step 6 of module M00009.

Glycogen biosynthesis, glucose-1P => glycogen/starch (module M00854, complete in this genome)
(1) D-Glucose 1-phosphate <=> UDP-glucose. UTP + D-Glucose 1-phosphate <=> Diphosphate + UDP-glucose (R00289, EC 2.7.7.9). Catalysed by UTP--glucose-1-phosphate uridylyltransferase: galU (DA391_07910), galU (DA391_07915).
(2) UDP-glucose <=> Amylose. Reaction R00292. No gene is listed for this step.
(3) From the substrate of step 1: D-Glucose 1-phosphate <=> ADP-glucose. ATP + D-Glucose 1-phosphate <=> Diphosphate + ADP-glucose (R00948, EC 2.7.7.27). Catalysed by glucose-1-phosphate adenylyltransferase: glgC (DA391_00700).
(4) ADP-glucose <=> Amylose. ADP-glucose + Amylose <=> ADP + Amylose (R02421, EC 2.4.1.21). Catalysed by starch synthase: DA391_00705.
(5) Amylose <=> Starch (R02110, EC 2.4.1.18). Catalysed by 1,4-alpha-glucan branching enzyme: DA391_00690.

Lipoic acid biosynthesis, plants and bacteria, octanoyl-ACP => dihydrolipoyl-E2/H (module M00881, complete in this genome)
(1) Octanoyl-[acp] <=> [Lipoyl-carrier protein E2]-N6-octanoyl-L-lysine. Octanoyl-[acp] + Lipoyl-carrier protein E2 <=> [Lipoyl-carrier protein E2]-N6-octanoyl-L-lysine + Acyl-carrier protein (R12427, EC 2.3.1.181). Catalysed by lipoyl(octanoyl) transferase: DA391_16280.
(2) [Lipoyl-carrier protein E2]-N6-octanoyl-L-lysine <=> Enzyme N6-(dihydrolipoyl)lysine. [Lipoyl-carrier protein E2]-N6-octanoyl-L-lysine + [Fe-S] cluster scaffold protein carrying a [4Fe-4S]2+ cluster + 2 S-Adenosyl-L-methionine + 2 Reduced [2Fe-2S] ferredoxin + 8 H+ <=> Enzyme N6-(dihydrolipoyl)lysine + [Fe-S] cluster scaffold protein + 2 Hydrogen sulfide + 4 Fe2+ + 2 L-Methionine + 2 5'-Deoxyadenosine + 2 Oxidized [2Fe-2S] ferredoxin (R12423, EC 2.8.1.8). Catalysed by lipoyl synthase: lipA (DA391_16285).
(3) From the substrate of step 1: Octanoyl-[acp] <=> [Glycine cleavage system H]-N6-octanoyl-L-lysine. Octanoyl-[acp] + Glycine cleavage system H <=> [Glycine cleavage system H]-N6-octanoyl-L-lysine + Acyl-carrier protein (R12428, EC 2.3.1.181). Catalysed by lipoyl(octanoyl) transferase: DA391_16280.
(4) [Glycine cleavage system H]-N6-octanoyl-L-lysine <=> Dihydrolipoylprotein. [Glycine cleavage system H]-N6-octanoyl-L-lysine + [Fe-S] cluster scaffold protein carrying a [4Fe-4S]2+ cluster + 2 S-Adenosyl-L-methionine + 2 Reduced [2Fe-2S] ferredoxin + 8 H+ <=> Dihydrolipoylprotein + [Fe-S] cluster scaffold protein + 2 Hydrogen sulfide + 4 Fe2+ + 2 L-Methionine + 2 5'-Deoxyadenosine + 2 Oxidized [2Fe-2S] ferredoxin (R12424, EC 2.8.1.8). Catalysed by lipoyl synthase: lipA.

Aerobactin biosynthesis, lysine => aerobactin (module M00918, complete in this genome)
(1) L-Lysine <=> N6-Hydroxy-L-lysine. L-Lysine + Oxygen + NADPH + H+ <=> N6-Hydroxy-L-lysine + NADP+ + H2O (R00448, EC 1.14.13.59). Catalysed by lysine N6-hydroxylase: DA391_18850.
(2) N6-Hydroxy-L-lysine <=> N6-Acetyl-N6-hydroxy-L-lysine. Acetyl-CoA + N6-Hydroxy-L-lysine <=> CoA + N6-Acetyl-N6-hydroxy-L-lysine (R03168, EC 2.3.1.102). Catalysed by acetyl CoA:N6-hydroxylysine acetyl transferase: DA391_18840.
(3) N6-Acetyl-N6-hydroxy-L-lysine + Citrate <=> N2-Citryl-N6-acetyl-N6-hydroxy-L-lysine. Citrate + N6-Acetyl-N6-hydroxy-L-lysine + ATP <=> N2-Citryl-N6-acetyl-N6-hydroxy-L-lysine + AMP + Diphosphate (R10090, EC 6.3.2.38). Catalysed by N2-citryl-N6-acetyl-N6-hydroxylysine synthase: DA391_18835.
(4) N2-Citryl-N6-acetyl-N6-hydroxy-L-lysine <=> Aerobactin. N2-Citryl-N6-acetyl-N6-hydroxy-L-lysine + N6-Acetyl-N6-hydroxy-L-lysine + ATP <=> Aerobactin + AMP + Diphosphate (R10091, EC 6.3.2.39). Catalysed by aerobactin synthase: DA391_18845.

dTDP-D-Fuc4NAc biosynthesis, Glc-1P => dTDP-D-Fuc4NAc (module M01025, complete in this genome)
(1) D-Glucose 1-phosphate <=> dTDP-glucose. dTTP + D-Glucose 1-phosphate <=> Diphosphate + dTDP-glucose (R02328, EC 2.7.7.24). Catalysed by glucose-1-phosphate thymidylyltransferase: rfbA (DA391_21980).
(2) dTDP-glucose <=> dTDP-4-oxo-6-deoxy-D-glucose. dTDP-glucose <=> dTDP-4-oxo-6-deoxy-D-glucose + H2O (R06513, EC 4.2.1.46). Catalysed by dTDP-glucose 4,6-dehydratase: DA391_21985.
(3) dTDP-4-oxo-6-deoxy-D-glucose <=> dTDP-4-amino-4,6-dideoxy-D-galactose. dTDP-4-amino-4,6-dideoxy-D-galactose + 2-Oxoglutarate <=> dTDP-4-oxo-6-deoxy-D-glucose + L-Glutamate (R04438, EC 2.6.1.59). Catalysed by dTDP-4-amino-4,6-dideoxygalactose transaminase: DA391_21970.
(4) dTDP-4-amino-4,6-dideoxy-D-galactose <=> dTDP-4-acetamido-4,6-dideoxy-alpha-D-galactose. Acetyl-CoA + dTDP-4-amino-4,6-dideoxy-D-galactose <=> CoA + dTDP-4-acetamido-4,6-dideoxy-alpha-D-galactose (R10142, EC 2.3.1.210). Catalysed by dTDP-4-amino-4,6-dideoxy-D-galactose acyltransferase: DA391_21975.

Serine biosynthesis, glycerate-3P => serine (module M00020, complete in this genome)
(1) 3-Phospho-D-glycerate <=> 3-Phosphonooxypyruvate. 3-Phospho-D-glycerate + NAD+ <=> 3-Phosphonooxypyruvate + NADH + H+ (R01513, EC 1.1.1.95). Catalysed by D-3-phosphoglycerate dehydrogenase / 2-oxoglutarate reductase: DA391_04345.
(2) 3-Phosphonooxypyruvate <=> O-Phospho-L-serine. O-Phospho-L-serine + 2-Oxoglutarate <=> 3-Phosphonooxypyruvate + L-Glutamate (R04173, EC 2.6.1.52). Catalysed by phosphoserine aminotransferase: DA391_14415.
(3) O-Phospho-L-serine <=> L-Serine. O-Phospho-L-serine + H2O <=> L-Serine + Orthophosphate (R00582, EC 3.1.3.3). Catalysed by phosphoserine phosphatase: serB (DA391_19190).

Phenylalanine biosynthesis, chorismate => phenylpyruvate => phenylalanine (module M00024, complete in this genome)
(1) Chorismate <=> Prephenate (R01715, EC 5.4.99.5). Catalysed by chorismate mutase: DA391_14585; chorismate mutase / prephenate dehydratase: pheA (DA391_17490); chorismate mutase / prephenate dehydrogenase: tyrA (DA391_17495).
(2) Prephenate <=> Phenylpyruvate. Prephenate <=> Phenylpyruvate + H2O + CO2 (R01373, EC 4.2.1.51, 4.2.1.91). Catalysed by cyclohexadienyl dehydratase: DA391_17960; chorismate mutase / prephenate dehydratase: pheA.
(3) Phenylpyruvate <=> L-Phenylalanine. L-Phenylalanine + 2-Oxoglutarate <=> Phenylpyruvate + L-Glutamate (R00694, EC 2.6.1.1, 2.6.1.57, 2.6.1.9). Catalysed by aspartate aminotransferase: DA391_14300; histidinol-phosphate aminotransferase: DA391_07950, DA391_17955; aromatic-amino-acid transaminase: DA391_01620.

Tyrosine biosynthesis, chorismate => HPP => tyrosine (module M00025, complete in this genome)
(1) Chorismate <=> Prephenate. Reaction R01715 (DA391_14585, pheA, tyrA), as in step 1 of module M00024.
(2) Prephenate <=> 3-(4-Hydroxyphenyl)pyruvate. Prephenate + NAD+ <=> 3-(4-Hydroxyphenyl)pyruvate + CO2 + NADH + H+ (R01728, EC 1.3.1.12). Catalysed by chorismate mutase / prephenate dehydrogenase: tyrA.
(3) 3-(4-Hydroxyphenyl)pyruvate <=> L-Tyrosine. L-Tyrosine + 2-Oxoglutarate <=> 3-(4-Hydroxyphenyl)pyruvate + L-Glutamate (R00734, EC 2.6.1.1, 2.6.1.57, 2.6.1.9). Catalysed by aspartate aminotransferase: DA391_14300; histidinol-phosphate aminotransferase: DA391_07950, DA391_17955; aromatic-amino-acid transaminase: DA391_01620.

Proline biosynthesis, glutamate => proline (module M00015, complete in this genome)
(1) L-Glutamate <=> L-Glutamyl 5-phosphate. ATP + L-Glutamate <=> ADP + L-Glutamyl 5-phosphate (R00239, EC 2.7.2.11). Catalysed by glutamate 5-kinase: DA391_17215.
(2) L-Glutamyl 5-phosphate <=> L-Glutamate 5-semialdehyde. L-Glutamate 5-semialdehyde + Orthophosphate + NADP+ <=> L-Glutamyl 5-phosphate + NADPH + H+ (R03313, EC 1.2.1.41). Catalysed by glutamate-5-semialdehyde dehydrogenase: proA (DA391_17210).
(3) L-Glutamate 5-semialdehyde <=> (S)-1-Pyrroline-5-carboxylate. L-Glutamate 5-semialdehyde <=> (S)-1-Pyrroline-5-carboxylate + H2O (R03314). Non-enzymatic.
(4) (S)-1-Pyrroline-5-carboxylate <=> L-Proline. L-Proline + NADP+ <=> (S)-1-Pyrroline-5-carboxylate + NADPH + H+ (R01251, EC 1.5.1.2). Catalysed by pyrroline-5-carboxylate reductase: DA391_04205.

Phosphatidylethanolamine (PE) biosynthesis, PA => PS => PE (module M00093, complete in this genome)
(1) Phosphatidate <=> CDP-diacylglycerol. CTP + Phosphatidate <=> Diphosphate + CDP-diacylglycerol (R01799, EC 2.7.7.41). Catalysed by phosphatidate cytidylyltransferase: DA391_04875.
(2) CDP-diacylglycerol <=> Phosphatidylserine. CDP-diacylglycerol + L-Serine <=> CMP + Phosphatidylserine (R01800, EC 2.7.8.8). Catalysed by CDP-diacylglycerol---serine O-phosphatidyltransferase: DA391_17415.
(3) Phosphatidylserine <=> Phosphatidylethanolamine. Phosphatidylserine <=> Phosphatidylethanolamine + CO2 (R02055, EC 4.1.1.65). Catalysed by phosphatidylserine decarboxylase: psd (DA391_20450).

Arginine biosynthesis, ornithine => arginine (module M00844, complete in this genome)
(1) Carbamoyl phosphate + L-Ornithine <=> L-Citrulline. Carbamoyl phosphate + L-Ornithine <=> Orthophosphate + L-Citrulline (R01398, EC 2.1.3.3). Catalysed by ornithine carbamoyltransferase: argF (DA391_19575).
(2) L-Citrulline + L-Aspartate <=> N-(L-Arginino)succinate. ATP + L-Citrulline + L-Aspartate <=> AMP + Diphosphate + N-(L-Arginino)succinate (R01954, EC 6.3.4.5). Catalysed by argininosuccinate synthase: DA391_08290.
(3) N-(L-Arginino)succinate <=> L-Arginine + Fumarate. N-(L-Arginino)succinate <=> Fumarate + L-Arginine (R01086, EC 4.3.2.1). Catalysed by argininosuccinate lyase: DA391_22260.

GDP-Man biosynthesis, Fru-6P => GDP-Man (module M01000, complete in this genome)
(1) D-Fructose 6-phosphate <=> D-Mannose 6-phosphate. D-Mannose 6-phosphate <=> D-Fructose 6-phosphate (R00772, EC 5.3.1.8). Catalysed by mannose-6-phosphate isomerase: DA391_11205.
(2) D-Mannose 6-phosphate <=> D-Mannose 1-phosphate (R01818, EC 5.4.2.8). Catalysed by phosphomannomutase: DA391_07865.
(3) D-Mannose 1-phosphate <=> GDP-mannose. GTP + D-Mannose 1-phosphate <=> Diphosphate + GDP-mannose (R00885, EC 2.7.7.13). Catalysed by mannose-1-phosphate guanylyltransferase: DA391_07860.

GDP-6-deoxy-Tal biosynthesis, GDP-Man => GDP-6-deoxy-Tal (module M01019, complete in this genome)
(1) GDP-mannose <=> GDP-4-dehydro-6-deoxy-D-mannose. GDP-mannose <=> GDP-4-dehydro-6-deoxy-D-mannose + H2O (R00888, EC 4.2.1.47). Catalysed by GDPmannose 4,6-dehydratase: gmd (DA391_07890).
(2) GDP-4-dehydro-6-deoxy-D-mannose <=> GDP-6-deoxy-D-talose. GDP-6-deoxy-D-talose + NAD+ <=> GDP-4-dehydro-6-deoxy-D-mannose + NADH + H+ (R03396, EC 1.1.1.135). Catalysed by GDP-6-deoxy-D-talose 4-dehydrogenase: DA391_07895. Alternatively: GDP-6-deoxy-D-talose + NADP+ <=> GDP-4-dehydro-6-deoxy-D-mannose + NADPH + H+ (R03398, EC 1.1.1.135). Catalysed by GDP-6-deoxy-D-talose 4-dehydrogenase: DA391_07895.

Cysteine biosynthesis, serine => cysteine (module M00021, complete in this genome)
(1) L-Serine <=> O-Acetyl-L-serine. L-Serine + Acetyl-CoA <=> O-Acetyl-L-serine + CoA (R00586, EC 2.3.1.30). Catalysed by serine O-acetyltransferase: DA391_22445.
(2) O-Acetyl-L-serine + Hydrogen sulfide <=> L-Cysteine. O-Acetyl-L-serine + Hydrogen sulfide <=> L-Cysteine + Acetate (R00897, EC 2.5.1.47). Catalysed by cysteine synthase: DA391_16880.

Cysteine biosynthesis, homocysteine + serine => cysteine (module M00338, complete in this genome)
(1) L-Serine + L-Homocysteine <=> L-Cystathionine. L-Serine + L-Homocysteine <=> L-Cystathionine + H2O (R01290, EC 4.2.1.22). Catalysed by cystathionine beta-synthase: DA391_14720.
